BiGGr 562_58145: Murein Recycling
Organism: Escherichia coli (genome 562.58145)
38 reactions and 40 genes.
The model file names no subsystems; reactions are grouped by the subsystem or pathway that their identifiers have in BiGG, VMH, KEGG or MetaCyc, so a group may be only a fragment of its pathway.

1. D-alanine-D-alanine dipeptidase (ALAALAD), EC 3.4.13.22
   D-alanyl-D-alanine zwitterion + H2O => 2 D-alanine  (cytosol)
   Genes: AMKPPNLM_02394

2. Murein D,D-endopeptidase (murein5px4p) (periplasm) (__Ecoli_panGEMs__MDDEP3pp)
   Two disacharide linked murein units, pentapeptide crosslinked tetrapeptide (A2pm->D-ala) (middle of chain) + H2O => Two linked disacharide pentapeptide and tetrapeptide murein units (uncrosslinked, middle of chain)  (periplasm)
   Genes: AMKPPNLM_00572 or AMKPPNLM_01504 or AMKPPNLM_01698 or AMKPPNLM_01657 or AMKPPNLM_03587 or AMKPPNLM_02201 or AMKPPNLM_01998

3. Murein D,D-endopeptidase (murein4px4px4p) (periplasm) (__Ecoli_panGEMs__MDDEP4pp)
   Three disacharide linked murein units (tetrapeptide crosslinked tetrapeptide (A2pm->D-ala) & tetrapeptide corsslinked tetrapeptide (A2pm->D-ala)) (middle of chain) + H2O => Three disacharide linked murein units (tetrapeptide crosslinked tetrapeptide (A2pm->D-ala), one uncrosslinked tetrapaptide) (middle of chain)  (periplasm)
   Genes: AMKPPNLM_00572 or AMKPPNLM_01504 or AMKPPNLM_01698 or AMKPPNLM_03587 or AMKPPNLM_01657 or AMKPPNLM_02201 or AMKPPNLM_01998

4. Murein lytic transglycosylase (murein4px4p4p) (periplasm) (__Ecoli_panGEMs__MLTGY4pp)
   Three disacharide linked murein units (tetrapeptide crosslinked tetrapeptide (A2pm->D-ala), one uncrosslinked tetrapaptide) (middle of chain) => N-Acetyl-D-glucosamine(anhydrous)N-Acetylmuramyl-tetrapeptide + Two disacharide linked murein units, tetrapeptide corsslinked tetrapeptide (A2pm->D-ala) (middle of chain)  (periplasm)
   Genes: AMKPPNLM_03948 or AMKPPNLM_01064 or AMKPPNLM_01177 or AMKPPNLM_02741 or AMKPPNLM_00894 or AMKPPNLM_01290 or AMKPPNLM_03728 or AMKPPNLM_02837

5. GlcNAc-anhMurNAc tetrapeptide transport in via proton symport (periplasm) (__Ecoli_panGEMs__AGM4Pt2pp)
   N-Acetyl-D-glucosamine(anhydrous)N-Acetylmuramyl-tetrapeptide [periplasm] + hydron [periplasm] => N-Acetyl-D-glucosamine(anhydrous)N-Acetylmuramyl-tetrapeptide [cytosol] + hydron [cytosol]
   Genes: AMKPPNLM_03529

6. N-Acetyl-D-glucosamine(anhydrous)N-Acetylmuramyl-tetrapeptide amidase (__Ecoli_panGEMs__AGM4PA)
   N-Acetyl-D-glucosamine(anhydrous)N-Acetylmuramyl-tetrapeptide + H2O => L-alanine-D-glutamate-meso-2,6-diaminoheptanedioate-D-alanine + N-Acetyl-D-glucosamine(anhydrous)N-Acetylmuramic acid  (cytosol)
   Genes: AMKPPNLM_03831

7. Tetrapeptide L,D-carboxypeptidase (__Ecoli_panGEMs__4PCP)
   L-alanine-D-glutamate-meso-2,6-diaminoheptanedioate-D-alanine + H2O => L-alanine-D-glutamate-meso-2,6-diaminoheptanedioate + D-alanine  (cytosol)
   Genes: AMKPPNLM_02742

8. L-alanyl-gamma-D-glutamyl-meso-diaminopimelate hydrolase (__Ecoli_panGEMs__LADGMDH)
   L-alanine-D-glutamate-meso-2,6-diaminoheptanedioate + H2O => meso-2,6-diaminopimelic acid dizwitterion + L-alanyl-D-glutamate(1-)  (cytosol)
   Genes: AMKPPNLM_02503

9. L-alanyl-gamma-glutamate epimerase (ALAGLUE), EC 5.1.1.20
   L-alanyl-D-glutamate(1-) <=> L-alanyl-L-glutamate(1-)  (cytosol)
   Genes: AMKPPNLM_02504

10. L-alanyl-gamma-L-glutamate peptidase (LALGP), EC 3.4.13.18
   L-alanyl-L-glutamate(1-) + H2O => L-alanine + L-glutamate(1-)  (cytosol)
   Genes: AMKPPNLM_03681

11. UDP-N-acetylmuramate:L-alanyl-gamma-D-glutamyl-meso-diaminopimelate ligase (__Ecoli_panGEMs__UM3PL)
   L-alanine-D-glutamate-meso-2,6-diaminoheptanedioate + ATP(4-) + UDP-N-acetyl-alpha-D-muramate(3-) => ADP(3-) + hydron + phosphate + UDP-N-acetyl-alpha-D-muramoyl-L-alanyl-D-gamma-glutamyl-meso-2,6-diaminoheptanedioate(4-)  (cytosol)
   Genes: AMKPPNLM_04132

12. UDP-N-acetylmuramate:L-alanyl-gamma-D-glutamyl-meso-diaminopimelate-D-alanine ligase (__Ecoli_panGEMs__UM4PL)
   L-alanine-D-glutamate-meso-2,6-diaminoheptanedioate-D-alanine + ATP(4-) + UDP-N-acetyl-alpha-D-muramate(3-) => UDP-N-acetylmuramoyl-L-alanyl-D-gamma-glutamyl-meso-2,6-diaminopimelate-D-alanine + ADP(3-) + hydron + phosphate  (cytosol)
   Genes: AMKPPNLM_04132

13. UDP-N-acetylmuramoyl-L-alanyl-D-gamma-glutamyl-meso-2,6-diaminopimelate-D-alanine L,D-carboxypeptidase (__Ecoli_panGEMs__UM4PCP)
   UDP-N-acetylmuramoyl-L-alanyl-D-gamma-glutamyl-meso-2,6-diaminopimelate-D-alanine + H2O => D-alanine + UDP-N-acetyl-alpha-D-muramoyl-L-alanyl-D-gamma-glutamyl-meso-2,6-diaminoheptanedioate(4-)  (cytosol)
   Genes: AMKPPNLM_02742

14. N-Acetyl-D-glucosamine(anhydrous)N-Acetylmuramyl beta -1,4-N-acetylglucosaminidase (__Ecoli_panGEMs__AGMH)
   N-Acetyl-D-glucosamine(anhydrous)N-Acetylmuramic acid + H2O => N-acetyl-D-glucosamine + 1,6-anhydro-N-acetyl-beta-muramate  (cytosol)
   Genes: AMKPPNLM_02827

15. N-acetylglucosamine kinase (ACGAMK), EC 2.7.1.59
   N-acetyl-D-glucosamine + ATP(4-) => N-acetyl-D-glucosamine 6-phosphate(2-) + ADP(3-) + hydron  (cytosol)
   Genes: AMKPPNLM_02815

16. 1,6-anhydrous-N-Acetylmuramate kinase (ANHMK)
   1,6-anhydro-N-acetyl-beta-muramate + ATP(4-) + H2O => N-acetyl-beta-muramate 6-phosphate + ADP(3-) + hydron  (cytosol)
   Genes: AMKPPNLM_02216

17. N-Acetyl-D-glucosamine(anhydrous)N-Acetylmuramyl-tetrapeptide L,D-carboxypeptidase (__Ecoli_panGEMs__AGM4PCP)
   N-Acetyl-D-glucosamine(anhydrous)N-Acetylmuramyl-tetrapeptide + H2O => N-Acetyl-D-glucosamine(anhydrous)N-Acetylmuramyl-tripeptide + D-alanine  (cytosol)
   Genes: AMKPPNLM_02742

18. N-Acetyl-D-glucosamine(anhydrous)N-Acetylmuramyl-tripeptide amidase (__Ecoli_panGEMs__AGM3PA)
   N-Acetyl-D-glucosamine(anhydrous)N-Acetylmuramyl-tripeptide + H2O => L-alanine-D-glutamate-meso-2,6-diaminoheptanedioate + N-Acetyl-D-glucosamine(anhydrous)N-Acetylmuramic acid  (cytosol)
   Genes: AMKPPNLM_03831

19. N-Acetyl-D-glucosamine(anhydrous)N-Acetylmuramyl-tripeptide beta -1,4-N-acetylglucosaminidase (__Ecoli_panGEMs__AGM3PH)
   N-Acetyl-D-glucosamine(anhydrous)N-Acetylmuramyl-tripeptide + H2O => 1,6-anhydrous-N-Acetylmuramyl-tripeptide + N-acetyl-D-glucosamine  (cytosol)
   Genes: AMKPPNLM_02827

20. Anhydrous-N-Acetylmuramyl-tripeptide amidase (__Ecoli_panGEMs__AM3PA)
   1,6-anhydrous-N-Acetylmuramyl-tripeptide + H2O => L-alanine-D-glutamate-meso-2,6-diaminoheptanedioate + 1,6-anhydro-N-acetyl-beta-muramate  (cytosol)
   Genes: AMKPPNLM_03831

21. N-Acetyl-D-glucosamine(anhydrous)N-Acetylmuramyl-tetrapeptide beta -1,4-N-acetylglucosaminidase (__Ecoli_panGEMs__AGM4PH)
   N-Acetyl-D-glucosamine(anhydrous)N-Acetylmuramyl-tetrapeptide + H2O => 1,6-anhydrous-N-Acetylmuramyl-tetrapeptide + N-acetyl-D-glucosamine  (cytosol)
   Genes: AMKPPNLM_02827

22. Anhydrous-N-Acetylmuramyl-tetrapeptide L,D-carboxypeptidase (__Ecoli_panGEMs__AM4PCP)
   1,6-anhydrous-N-Acetylmuramyl-tetrapeptide + H2O => 1,6-anhydrous-N-Acetylmuramyl-tripeptide + D-alanine  (cytosol)
   Genes: AMKPPNLM_02742

23. Anhydrous-N-Acetylmuramyl-tetrapeptide amidase (__Ecoli_panGEMs__AM4PA)
   1,6-anhydrous-N-Acetylmuramyl-tetrapeptide + H2O => L-alanine-D-glutamate-meso-2,6-diaminoheptanedioate-D-alanine + 1,6-anhydro-N-acetyl-beta-muramate  (cytosol)
   Genes: AMKPPNLM_03831

24. N-Acetyl-D-glucosamine(anhydrous)N-Acetylmuramyl-tetrapeptide amidase (periplasm) (__Ecoli_panGEMs__AGM4PApp)
   N-Acetyl-D-glucosamine(anhydrous)N-Acetylmuramyl-tetrapeptide + H2O => L-alanine-D-glutamate-meso-2,6-diaminoheptanedioate-D-alanine + N-Acetyl-D-glucosamine(anhydrous)N-Acetylmuramic acid  (periplasm)
   Genes: AMKPPNLM_01055 or AMKPPNLM_04199 or AMKPPNLM_01412 or AMKPPNLM_03058

25. Tetrapeptide (LalaDgluMdapDala) transport via ABC system (periplasm) (__Ecoli_panGEMs__4PEPTabcpp)
   L-alanine-D-glutamate-meso-2,6-diaminoheptanedioate-D-alanine [periplasm] + ATP(4-) [cytosol] + H2O [cytosol] => L-alanine-D-glutamate-meso-2,6-diaminoheptanedioate-D-alanine [cytosol] + ADP(3-) [cytosol] + hydron [cytosol] + phosphate [cytosol]
   Genes: (AMKPPNLM_02653 and AMKPPNLM_02649 and AMKPPNLM_02652 and AMKPPNLM_02651 and AMKPPNLM_02650) or (AMKPPNLM_01655 and AMKPPNLM_01652 and AMKPPNLM_01654 and AMKPPNLM_01653)

26. Tetrapeptide L,D-carboxypeptidase (periplasm) (__Ecoli_panGEMs__4PCPpp)
   L-alanine-D-glutamate-meso-2,6-diaminoheptanedioate-D-alanine + H2O => L-alanine-D-glutamate-meso-2,6-diaminoheptanedioate + D-alanine  (periplasm)
   Genes: AMKPPNLM_01657

27. Tripeptide (LalaDgluMdap) transport via ABC system (periplasm) (__Ecoli_panGEMs__3PEPTabcpp)
   L-alanine-D-glutamate-meso-2,6-diaminoheptanedioate [periplasm] + ATP(4-) [cytosol] + H2O [cytosol] => L-alanine-D-glutamate-meso-2,6-diaminoheptanedioate [cytosol] + ADP(3-) [cytosol] + hydron [cytosol] + phosphate [cytosol]
   Genes: (AMKPPNLM_02651 and AMKPPNLM_02649 and AMKPPNLM_02652 and AMKPPNLM_02502 and AMKPPNLM_02650) or (AMKPPNLM_01655 and AMKPPNLM_01652 and AMKPPNLM_01654 and AMKPPNLM_01653) or (AMKPPNLM_02651 and AMKPPNLM_02649 and AMKPPNLM_02650 and AMKPPNLM_02652 and AMKPPNLM_02653)

28. GlcNAc-anhMurNAc transport in via proton symport (periplasm) (__Ecoli_panGEMs__AGMt2pp)
   N-Acetyl-D-glucosamine(anhydrous)N-Acetylmuramic acid [periplasm] + hydron [periplasm] => N-Acetyl-D-glucosamine(anhydrous)N-Acetylmuramic acid [cytosol] + hydron [cytosol]
   Genes: AMKPPNLM_03529

29. N-Acetyl-D-glucosamine(anhydrous)N-Acetylmuramyl-tetrapeptide L,D-carboxypeptidase (periplasmic) (__Ecoli_panGEMs__AGM4PCPpp)
   N-Acetyl-D-glucosamine(anhydrous)N-Acetylmuramyl-tetrapeptide + H2O => N-Acetyl-D-glucosamine(anhydrous)N-Acetylmuramyl-tripeptide + D-alanine  (periplasm)
   Genes: AMKPPNLM_01657

30. GlcNAc-anhMurNAc tripeptide transport in via proton symport (periplasm) (__Ecoli_panGEMs__AGM3Pt2pp)
   N-Acetyl-D-glucosamine(anhydrous)N-Acetylmuramyl-tripeptide [periplasm] + hydron [periplasm] => N-Acetyl-D-glucosamine(anhydrous)N-Acetylmuramyl-tripeptide [cytosol] + hydron [cytosol]
   Genes: AMKPPNLM_03529

31. N-Acetyl-D-glucosamine(anhydrous)N-Acetylmuramyl-tripeptide amidase (periplasm) (__Ecoli_panGEMs__AGM3PApp)
   N-Acetyl-D-glucosamine(anhydrous)N-Acetylmuramyl-tripeptide + H2O => L-alanine-D-glutamate-meso-2,6-diaminoheptanedioate + N-Acetyl-D-glucosamine(anhydrous)N-Acetylmuramic acid  (periplasm)
   Genes: AMKPPNLM_04199 or AMKPPNLM_01412 or AMKPPNLM_01055 or AMKPPNLM_03058

32. Murein D,D-endopeptidase (murein4px4p) (periplasm) (__Ecoli_panGEMs__MDDEP1pp)
   Two disacharide linked murein units, tetrapeptide corsslinked tetrapeptide (A2pm->D-ala) (middle of chain) + H2O => Two linked disacharide tetrapeptide murein units (uncrosslinked, middle of chain)  (periplasm)
   Genes: AMKPPNLM_00572 or AMKPPNLM_01504 or AMKPPNLM_01698 or AMKPPNLM_02201 or AMKPPNLM_01998 or AMKPPNLM_01657 or AMKPPNLM_03587

33. Murein lytic transglycosylase (murein4p4p) (periplasm) (__Ecoli_panGEMs__MLTGY1pp)
   Two linked disacharide tetrapeptide murein units (uncrosslinked, middle of chain) => 2 N-Acetyl-D-glucosamine(anhydrous)N-Acetylmuramyl-tetrapeptide  (periplasm)
   Genes: AMKPPNLM_00894 or AMKPPNLM_03948 or AMKPPNLM_01064 or AMKPPNLM_01177 or AMKPPNLM_02741 or AMKPPNLM_01290 or AMKPPNLM_03728 or AMKPPNLM_02837

34. Murein D,D-endopeptidase (murein3px4p) (periplasm) (__Ecoli_panGEMs__MDDEP2pp)
   Two disacharide linked murein units, tripeptide crosslinked tetrapeptide (A2pm->D-ala) (middle of chain) + H2O => Two linked disacharide tetrapeptide and tripeptide murein units (uncrosslinked, middle of chain)  (periplasm)
   Genes: AMKPPNLM_00572 or AMKPPNLM_01504 or AMKPPNLM_01698 or AMKPPNLM_02201 or AMKPPNLM_01998 or AMKPPNLM_01657 or AMKPPNLM_03587

35. Murein lytic transglycosylase (murein4p3p) (periplasm) (__Ecoli_panGEMs__MLTGY2pp)
   Two linked disacharide tetrapeptide and tripeptide murein units (uncrosslinked, middle of chain) => N-Acetyl-D-glucosamine(anhydrous)N-Acetylmuramyl-tripeptide + N-Acetyl-D-glucosamine(anhydrous)N-Acetylmuramyl-tetrapeptide  (periplasm)
   Genes: AMKPPNLM_00894 or AMKPPNLM_03948 or AMKPPNLM_01064 or AMKPPNLM_01177 or AMKPPNLM_02741 or AMKPPNLM_01290 or AMKPPNLM_03728 or AMKPPNLM_02837

36. Murein L,D-endopeptidase (murein3px3p) (periplasm) (__Ecoli_panGEMs__MLDEP1pp)
   Two disacharide linked murein units, tripeptide crosslinked tripeptide (A2pm->A2pm) (middle of chain) + H2O => Two linked disacharide tripeptide murein units (uncrosslinked, middle of chain)  (periplasm)
   Genes: AMKPPNLM_01504

37. Murein lytic transglycosylase (murein3p3p) (periplasm) (__Ecoli_panGEMs__MLTGY3pp)
   Two linked disacharide tripeptide murein units (uncrosslinked, middle of chain) => 2 N-Acetyl-D-glucosamine(anhydrous)N-Acetylmuramyl-tripeptide  (periplasm)
   Genes: AMKPPNLM_03948 or AMKPPNLM_01064 or AMKPPNLM_01177 or AMKPPNLM_02741 or AMKPPNLM_00894 or AMKPPNLM_01290 or AMKPPNLM_03728 or AMKPPNLM_02837

38. Murein L,D-endopeptidase (murein5px3p) (periplasm) (__Ecoli_panGEMs__MLDEP2pp)
   Two disacharide linked murein units, pentapeptide corsslinked tripeptide (A2pm->A2pm) (middle of chain) + H2O => Two linked disacharide pentapeptide and tripeptide murein units (uncrosslinked, middle of chain)  (periplasm)
   Genes: AMKPPNLM_01504

Genes: AMKPPNLM_02815, AMKPPNLM_02503, AMKPPNLM_02504, AMKPPNLM_03831, AMKPPNLM_02742, AMKPPNLM_02651, AMKPPNLM_02649, AMKPPNLM_02652, AMKPPNLM_02502, AMKPPNLM_02650, AMKPPNLM_01655, AMKPPNLM_01652, AMKPPNLM_01654, AMKPPNLM_01653, AMKPPNLM_02653, AMKPPNLM_03529, AMKPPNLM_03681, AMKPPNLM_01055, AMKPPNLM_04199, AMKPPNLM_01412, AMKPPNLM_03058, AMKPPNLM_01657, AMKPPNLM_02216, AMKPPNLM_02827, AMKPPNLM_02394, AMKPPNLM_03948, AMKPPNLM_01064, AMKPPNLM_01177, AMKPPNLM_02741, AMKPPNLM_00894, AMKPPNLM_01290, AMKPPNLM_03728, AMKPPNLM_02837, AMKPPNLM_00572, AMKPPNLM_01504, AMKPPNLM_01698, AMKPPNLM_03587, AMKPPNLM_02201, AMKPPNLM_01998, AMKPPNLM_04132